Lysine biosynthesis in Intestinibacter bartlettii
Subsystem of Clostridium_bartlettii (ChildrenGutMicrobialGEMs), a genome-scale metabolic model of Intestinibacter bartlettii. It holds 8 reactions.

1. N6-Acetyl-LL-2,6-diaminoheptanedioate amidohydrolase, EC 3.5.1.47
   H2O + N-acetyl-LL-2,6-diaminopimelate <-> Acetate + LL-2,6-Diaminopimelate  (cyrosol)

2. LL-2,6-Diaminoheptanedioate 2-epimerase, EC 5.1.1.7
   LL-2,6-Diaminopimelate <-> meso-2,6-Diaminopimelate  (cyrosol)

3. UDP-N-acetylmuramoyl-L-alanyl-D-glutamate:meso-2,6-, EC 6.3.2.13
   ATP + meso-2,6-Diaminopimelate + UDP-N-acetylmuramoyl-L-alanyl-D-glutamate -> H+ + ADP + Phosphate + UDP-N-acetylmuramoyl-L-alanyl-D-gamma-glutamyl-meso-2-6-diaminopimelate  (cyrosol)

4. UDP-N-acetylmuramoyl-L-alanyl-D-glutamyl-meso-2,6-, EC 6.3.2.10
   ATP + UDP-N-acetylmuramoyl-L-alanyl-D-gamma-glutamyl-meso-2-6-diaminopimelate + Ala-Ala -> H+ + ADP + Phosphate + UDP-N-acetylmuramoyl-L-alanyl-D-glutamyl-6-carboxy-L-lysyl-D-alanyl- D-alanine  (cyrosol)
   Genes: unknown gene

5. meso-2,6-Diaminoheptanedioate carboxy-lyase, EC 4.1.1.20
   H+ + meso-2,6-Diaminopimelate <-> CO2 + L-Lysine  (cyrosol)

6. 2-Hydroxybutane-1,2,4-tricarboxylate 2-oxoglutarate-lyase, EC 2.3.3.14
   Acetyl-CoA + H2O + 2-Oxoglutarate -> H+ + CoA + Homocitrate  (cyrosol)

7. rxn03012, EC 3.5.99.-
   L-2-Amino-6-oxopimelate -> H+ + H2O + tetrahydrodipicolinate  (cyrosol)
   Genes: unknown gene

8. Acetyl-CoA:L-2,3,4,5-tetrahydrodipicolinate N2-acetyltransferase, EC 2.3.1.89
   Acetyl-CoA + H2O + tetrahydrodipicolinate <-> CoA + L-2-Acetamido-6-oxopimelate  (cyrosol)